28037.232 (emmamglass/PATHGENN): Polycyclic aromatic hydrocarbon degradation
Organism: Streptococcus mitis
4 reactions and 1 gene.
The model file names no subsystems; reactions are grouped by the subsystem or pathway that their identifiers have in BiGG, VMH, KEGG or MetaCyc, so a group may be only a fragment of its pathway.
Gene identifiers with a prefix, such as alt:ambt_18035, appear to be sequence matches in KEGG and can belong to other species.

- Anthracene + NADH + O2 + H+ -> cis-1,2-Anthracenediol + NAD in the cytosol. anthracene,NADH:oxygen oxidoreductase (1,2-hydroxylating) (EC 1.14.12.12), encoded by alt:ambt_18035.
- Benzpyrene + NADH + O2 + H+ -> Benzo[a]pyrene-cis-9,10-dihydrodiol + NAD in the cytosol. R09159 (EC 1.14.12.12), encoded by alt:ambt_18035.
- Fluorene + NADH + O2 + H+ -> (+)-(1R,2S)-cis-3,4-Dihydroxy-3,4-dihyd + NAD in the cytosol. rxn11655 (EC 1.14.12.12), encoded by alt:ambt_18035.
- NADH + O2 + H+ + Fluorene -> 9-Fluorenol + H2O + NAD in the cytosol. Fluorene,Nadh:Oxygen Oxidoreductase (EC 1.14.-.-, 1.14.12.-, 1.14.12.12), encoded by alt:ambt_18035.